KBase model GCF_001051995.2: D-Glutamine and D-glutamate metabolism
Organism: Thauera humireducens
3 reactions and 3 genes.
The model file names no subsystems; reactions are grouped by the subsystem or pathway that their identifiers have in BiGG, VMH, KEGG or MetaCyc, so a group may be only a fragment of its pathway.

- ATP + L-Alanine + UDP-MurNAc => ADP + Phosphate + H+ + UDP-N-acetylmuramoyl-L-alanine in the cytosol. UDP-N-acetylmuramate:L-alanine ligase (ADP-forming) (EC 6.3.2.8), encoded by AC731_RS18540. KEGG R03193.
- ATP + D-Glutamate + UDP-N-acetylmuramoyl-L-alanine => ADP + Phosphate + H+ + UDP-N-acetylmuramoyl-L-alanyl-D-glutamate in the cytosol. UDP-N-acetylmuramoyl-L-alanine:D-glutamate ligase(ADP-forming) (EC 6.3.2.9), encoded by AC731_RS18525. KEGG R02783.
- L-Glutamate <=> D-Glutamate in the cytosol. glutamate racemase (EC 5.1.1.3), encoded by AC731_RS19365. KEGG R00260.

Genes: AC731_RS18540, AC731_RS18525, AC731_RS19365